# 2-Oxocarboxylic acid metabolism - Acetobacter pomorum
KEGG pathway apom01210
Organism: Acetobacter pomorum (Prokaryotes > Bacteria > Alphaproteobacteria > Acetobacter)
The steps and any description are KEGG's general ones. This genome's genes are matched to them by orthology.
Only part of this genome's gene assignments is listed here.
Class: Pathway map

[Valine/isoleucine biosynthesis, pyruvate => valine / 2-oxobutanoate => isoleucine (module M00019, complete in this genome)]
(1) Pyruvate => (S)-2-Acetolactate. (S)-2-Acetolactate + CO2 <=> 2 Pyruvate (R00226, EC 2.2.1.6). Catalysed by acetolactate synthase I/II/III large subunit: CPF11_05370, ilvB (CPF11_10585); acetolactate synthase I/III small subunit: CPF11_10590.
(2) (S)-2-Acetolactate <=> 3-Hydroxy-3-methyl-2-oxobutanoic acid (R05071, EC 1.1.1.86). Catalysed by ketol-acid reductoisomerase: CPF11_10595.
(3) 3-Hydroxy-3-methyl-2-oxobutanoic acid => (R)-2,3-Dihydroxy-3-methylbutanoate. (R)-2,3-Dihydroxy-3-methylbutanoate + NADP+ <=> 3-Hydroxy-3-methyl-2-oxobutanoic acid + NADPH + H+ (R04440, EC 1.1.1.86). Catalysed by ketol-acid reductoisomerase: CPF11_10595.
* Alternative to steps 2-3: (S)-2-Acetolactate => (R)-2,3-Dihydroxy-3-methylbutanoate. (R)-2,3-Dihydroxy-3-methylbutanoate + NADP+ <=> (S)-2-Acetolactate + NADPH + H+ (R04439, EC 1.1.1.86). Catalysed by ketol-acid reductoisomerase: CPF11_10595.
(4) (R)-2,3-Dihydroxy-3-methylbutanoate => 3-Methyl-2-oxobutanoic acid. (R)-2,3-Dihydroxy-3-methylbutanoate <=> 3-Methyl-2-oxobutanoic acid + H2O (R04441, EC 4.2.1.9). Catalysed by dihydroxy-acid dehydratase: CPF11_08340.
(5) 3-Methyl-2-oxobutanoic acid <=> L-Valine. L-Valine + 2-Oxoglutarate <=> 3-Methyl-2-oxobutanoic acid + L-Glutamate (R01214, EC 2.6.1.42). Catalysed by branched-chain amino acid aminotransferase: CPF11_09880.
(6) New starting compound: 2-Oxobutanoate => (S)-2-Aceto-2-hydroxybutanoate. Pyruvate + 2-Oxobutanoate <=> (S)-2-Aceto-2-hydroxybutanoate + CO2 (R08648, EC 2.2.1.6). Catalysed by acetolactate synthase I/II/III large subunit: CPF11_05370, ilvB; acetolactate synthase I/III small subunit: CPF11_10590.
(7) (S)-2-Aceto-2-hydroxybutanoate <=> (R)-3-Hydroxy-3-methyl-2-oxopentanoate (R05069, EC 1.1.1.86). Catalysed by ketol-acid reductoisomerase: CPF11_10595.
(8) (R)-3-Hydroxy-3-methyl-2-oxopentanoate => (R)-2,3-Dihydroxy-3-methylpentanoate. (R)-2,3-Dihydroxy-3-methylpentanoate + NADP+ <=> (R)-3-Hydroxy-3-methyl-2-oxopentanoate + NADPH + H+ (R05068, EC 1.1.1.86). Catalysed by ketol-acid reductoisomerase: CPF11_10595.
(9) (R)-2,3-Dihydroxy-3-methylpentanoate => (S)-3-Methyl-2-oxopentanoic acid. (R)-2,3-Dihydroxy-3-methylpentanoate <=> (S)-3-Methyl-2-oxopentanoic acid + H2O (R05070, EC 4.2.1.9). Catalysed by dihydroxy-acid dehydratase: CPF11_08340.
(10) (S)-3-Methyl-2-oxopentanoic acid <=> L-Isoleucine. L-Isoleucine + 2-Oxoglutarate <=> (S)-3-Methyl-2-oxopentanoic acid + L-Glutamate (R02199, EC 2.6.1.42). Catalysed by branched-chain amino acid aminotransferase: CPF11_09880.

[Citrate cycle, first carbon oxidation, oxaloacetate => 2-oxoglutarate (module M00010, complete in this genome)]
(1) Oxaloacetate + Acetyl-CoA => Citrate. Citrate + CoA <=> Acetyl-CoA + H2O + Oxaloacetate (R00351, EC 2.3.3.1, 2.3.3.5). Catalysed by citrate synthase: gltA (CPF11_02090); 2-methylcitrate synthase: CPF11_05475.
(2) Citrate => Isocitrate. Citrate <=> cis-Aconitate + H2O (R01325, EC 4.2.1.3). Catalysed by aconitate hydratase: acnA (CPF11_08190). Then: Isocitrate <=> cis-Aconitate + H2O (R01900, EC 4.2.1.3). Catalysed by aconitate hydratase: acnA. Alternatively: Citrate <=> Isocitrate (R01324, EC 4.2.1.3). Catalysed by aconitate hydratase: acnA.
(3) Isocitrate => 2-Oxoglutarate. Isocitrate + NADP+ <=> Oxalosuccinate + NADPH + H+ (R01899, EC 1.1.1.42). Catalysed by isocitrate dehydrogenase: CPF11_04335. Then: Oxalosuccinate <=> 2-Oxoglutarate + CO2 (R00268, EC 1.1.1.42). Catalysed by isocitrate dehydrogenase: CPF11_04335. Alternatively: Isocitrate + NADP+ <=> 2-Oxoglutarate + CO2 + NADPH + H+ (R00267, EC 1.1.1.42). Catalysed by isocitrate dehydrogenase: CPF11_04335. Alternatively: Isocitrate + NAD+ <=> 2-Oxoglutarate + CO2 + NADH + H+ (R00709, EC 1.1.1.41). Catalysed by isocitrate dehydrogenase (NAD+): CPF11_02215.

[Ornithine biosynthesis, glutamate => ornithine (module M00028, complete in this genome)]
(1) L-Glutamate => N-Acetyl-L-glutamate. Acetyl-CoA + L-Glutamate <=> CoA + N-Acetyl-L-glutamate (R00259, EC 2.3.1.1). Catalysed by glutamate N-acetyltransferase / amino-acid N-acetyltransferase: CPF11_07640.
(2) N-Acetyl-L-glutamate => N-Acetyl-L-glutamate 5-phosphate. ATP + N-Acetyl-L-glutamate <=> ADP + N-Acetyl-L-glutamate 5-phosphate (R02649, EC 2.7.2.8). Catalysed by acetylglutamate kinase: argB (CPF11_04115).
(3) N-Acetyl-L-glutamate 5-phosphate => N-Acetyl-L-glutamate 5-semialdehyde. N-Acetyl-L-glutamate 5-semialdehyde + Orthophosphate + NADP+ <=> N-Acetyl-L-glutamate 5-phosphate + NADPH + H+ (R03443, EC 1.2.1.38). Catalysed by N-acetyl-gamma-glutamyl-phosphate reductase: argC (CPF11_05670).
(4) N-Acetyl-L-glutamate 5-semialdehyde => N-Acetylornithine. N-Acetylornithine + 2-Oxoglutarate <=> N-Acetyl-L-glutamate 5-semialdehyde + L-Glutamate (R02283, EC 2.6.1.11). Catalysed by acetylornithine/N-succinyldiaminopimelate aminotransferase: CPF11_03815.
(5) N-Acetylornithine => L-Ornithine. N-Acetylornithine + H2O <=> Acetate + L-Ornithine (R00669, EC 3.5.1.16). Catalysed by acetylornithine deacetylase: argE (CPF11_13725). Alternatively: N-Acetylornithine + L-Glutamate <=> L-Ornithine + N-Acetyl-L-glutamate (R02282, EC 2.3.1.35). Catalysed by glutamate N-acetyltransferase / amino-acid N-acetyltransferase: CPF11_07640.

[Leucine biosynthesis, 2-oxoisovalerate => 2-oxoisocaproate (module M00432, complete in this genome)]
(1) 3-Methyl-2-oxobutanoic acid + Acetyl-CoA => alpha-Isopropylmalate. alpha-Isopropylmalate + CoA <=> Acetyl-CoA + 3-Methyl-2-oxobutanoic acid + H2O (R01213, EC 2.3.3.13). Catalysed by 2-isopropylmalate synthase: CPF11_06955.
(2) alpha-Isopropylmalate => (2R,3S)-3-Isopropylmalate. alpha-Isopropylmalate <=> 2-Isopropylmaleate + H2O (R03968, EC 4.2.1.33). Catalysed by 3-isopropylmalate/(R)-2-methylmalate dehydratase large subunit: leuC (CPF11_11730); 3-isopropylmalate/(R)-2-methylmalate dehydratase small subunit: leuD (CPF11_11735). Then: (2R,3S)-3-Isopropylmalate <=> 2-Isopropylmaleate + H2O (R04001, EC 4.2.1.33). Catalysed by 3-isopropylmalate/(R)-2-methylmalate dehydratase large subunit: leuC; 3-isopropylmalate/(R)-2-methylmalate dehydratase small subunit: leuD.
(3) (2R,3S)-3-Isopropylmalate => 4-Methyl-2-oxopentanoate. (2R,3S)-3-Isopropylmalate + NAD+ <=> (2S)-2-Isopropyl-3-oxosuccinate + NADH + H+ (R04426, EC 1.1.1.85). Catalysed by 3-isopropylmalate dehydrogenase: leuB (CPF11_11740). Then: 4-Methyl-2-oxopentanoate + CO2 <=> (2S)-2-Isopropyl-3-oxosuccinate (R01652). Non-enzymatic.

[Pyruvate oxidation, pyruvate => acetyl-CoA (module M00307, complete in this genome)]
(1) Pyruvate + Thiamin diphosphate => 2-(alpha-Hydroxyethyl)thiamine diphosphate. Pyruvate + Thiamin diphosphate <=> 2-(alpha-Hydroxyethyl)thiamine diphosphate + CO2 (R00014, EC 1.2.4.1, 2.2.1.6). Catalysed by pyruvate dehydrogenase E1 component subunit alpha: pdhA (CPF11_01345); pyruvate dehydrogenase E1 component subunit beta: CPF11_01350; acetolactate synthase I/II/III large subunit: CPF11_05370, ilvB; acetolactate synthase I/III small subunit: CPF11_10590.
(2) 2-(alpha-Hydroxyethyl)thiamine diphosphate + Enzyme N6-(lipoyl)lysine <=> [Dihydrolipoyllysine-residue acetyltransferase] S-acetyldihydrolipoyllysine + Thiamin diphosphate (R03270, EC 1.2.4.1). Catalysed by pyruvate dehydrogenase E1 component subunit alpha: pdhA; pyruvate dehydrogenase E1 component subunit beta: CPF11_01350.
(3) [Dihydrolipoyllysine-residue acetyltransferase] S-acetyldihydrolipoyllysine => Acetyl-CoA + Enzyme N6-(dihydrolipoyl)lysine. Acetyl-CoA + Enzyme N6-(dihydrolipoyl)lysine <=> CoA + [Dihydrolipoyllysine-residue acetyltransferase] S-acetyldihydrolipoyllysine (R02569, EC 2.3.1.12). Catalysed by pyruvate dehydrogenase E2 component (dihydrolipoyllysine-residue acetyltransferase): CPF11_01355, CPF11_04485.
* Alternative to steps 1-3: Pyruvate => Acetyl-CoA. Pyruvate + CoA + NAD+ <=> Acetyl-CoA + CO2 + NADH + H+ (R00209, EC 1.2.1.104). Catalysed by pyruvate dehydrogenase E1 component subunit alpha: pdhA; pyruvate dehydrogenase E1 component subunit beta: CPF11_01350; dihydrolipoyl dehydrogenase: lpdA (CPF11_01360), CPF11_03645; pyruvate dehydrogenase E2 component (dihydrolipoyllysine-residue acetyltransferase): CPF11_01355, CPF11_04485. Alternatively: 2 Reduced ferredoxin + Acetyl-CoA + CO2 + 2 H+ <=> 2 Oxidized ferredoxin + Pyruvate + CoA (R01196, EC 1.2.7.1). Catalysed by pyruvate-ferredoxin/flavodoxin oxidoreductase: nifJ (CPF11_12795). Alternatively: Pyruvate + CoA + Oxidized flavodoxin <=> Acetyl-CoA + CO2 + Reduced flavodoxin (R10866, EC 1.2.8.1). Catalysed by pyruvate-ferredoxin/flavodoxin oxidoreductase: nifJ.
(4) Enzyme N6-(dihydrolipoyl)lysine => Enzyme N6-(lipoyl)lysine. Enzyme N6-(dihydrolipoyl)lysine + NAD+ <=> Enzyme N6-(lipoyl)lysine + NADH + H+ (R07618, EC 1.8.1.4). Catalysed by dihydrolipoyl dehydrogenase: lpdA, CPF11_03645.

[Isoleucine biosynthesis, pyruvate => 2-oxobutanoate (module M00535, partly present)]
(1) Pyruvate => (R)-2-Methylmalate. Reaction R07399.
(2) (R)-2-Methylmalate => 2-Methylmaleate. (R)-2-Methylmalate <=> 2-Methylmaleate + H2O (R03896, EC 4.2.1.35). Catalysed by 3-isopropylmalate/(R)-2-methylmalate dehydratase large subunit: leuC; 3-isopropylmalate/(R)-2-methylmalate dehydratase small subunit: leuD.
(3) 2-Methylmaleate => D-erythro-3-Methylmalate. 2-Methylmaleate + H2O <=> D-erythro-3-Methylmalate (R03898, EC 4.2.1.35). Catalysed by 3-isopropylmalate/(R)-2-methylmalate dehydratase large subunit: leuC; 3-isopropylmalate/(R)-2-methylmalate dehydratase small subunit: leuD.
(4) D-erythro-3-Methylmalate => 2-Oxobutanoate. 2-Oxobutanoate + CO2 + NADH + H+ <=> D-erythro-3-Methylmalate + NAD+ (R00994, EC 1.1.1.85). Catalysed by 3-isopropylmalate dehydrogenase: leuB.

[Further reactions]
* L-Aspartate => 4-Phospho-L-aspartate. ATP + L-Aspartate <=> ADP + 4-Phospho-L-aspartate (R00480, EC 2.7.2.4). Catalysed by aspartate kinase: CPF11_01795.
* 4-Phospho-L-aspartate => L-Aspartate 4-semialdehyde. L-Aspartate 4-semialdehyde + Orthophosphate + NADP+ <=> 4-Phospho-L-aspartate + NADPH + H+ (R02291, EC 1.2.1.11). Catalysed by aspartate-semialdehyde dehydrogenase: CPF11_07200.
* Links 2-Oxoglutarate + L-Phenylalanine and L-Glutamate + Phenylpyruvate. L-Phenylalanine + 2-Oxoglutarate <=> Phenylpyruvate + L-Glutamate (R00694, EC 2.6.1.1). Catalysed by aspartate aminotransferase: CPF11_10445, CPF11_10450.
* Links 2-Oxoglutarate + L-Tyrosine and L-Glutamate + 3-(4-Hydroxyphenyl)pyruvate. L-Tyrosine + 2-Oxoglutarate <=> 3-(4-Hydroxyphenyl)pyruvate + L-Glutamate (R00734, EC 2.6.1.1). Catalysed by aspartate aminotransferase: CPF11_10445, CPF11_10450.
* 2-Oxoglutarate => Succinyl-CoA. 2-Oxoglutarate + CoA + NAD+ <=> Succinyl-CoA + CO2 + NADH + H+ (R08549, EC 1.2.1.105). Catalysed by 2-oxoglutarate dehydrogenase E1 component: sucA (CPF11_03655); dihydrolipoyl dehydrogenase: lpdA, CPF11_03645; 2-oxoglutarate dehydrogenase E2 component (dihydrolipoamide succinyltransferase): CPF11_03650.
* 2-Oxoadipate => Glutaryl-CoA. 2-Oxoadipate + CoA + NAD+ <=> Glutaryl-CoA + CO2 + NADH + H+ (R01933, EC 1.2.1.-). Catalysed by dihydrolipoyl dehydrogenase: lpdA, CPF11_03645; 2-oxoglutarate dehydrogenase E2 component (dihydrolipoamide succinyltransferase): CPF11_03650.
* (S)-2-Acetolactate => (R)-Acetoin. (S)-2-Acetolactate <=> (R)-Acetoin + CO2 (R02948, EC 4.1.1.5). Catalysed by acetolactate decarboxylase: budA (CPF11_05375).
* 3-Methyl-2-oxobutanoic acid => 2-Methylpropanoyl-CoA. 3-Methyl-2-oxobutanoic acid + CoA + NAD+ <=> 2-Methylpropanoyl-CoA + CO2 + NADH + H+ (R01210, EC 1.2.1.25). Catalysed by dihydrolipoyl dehydrogenase: lpdA, CPF11_03645.
* 2-Oxobutanoate <=> (S)-2-Aminobutanoate. (S)-2-Aminobutanoate + 2-Oxoglutarate <=> 2-Oxobutanoate + L-Glutamate (R10991, EC 2.6.1.42). Catalysed by branched-chain amino acid aminotransferase: CPF11_09880.
* (S)-3-Methyl-2-oxopentanoic acid => (S)-2-Methylbutanoyl-CoA. (S)-3-Methyl-2-oxopentanoic acid + CoA + NAD+ <=> (S)-2-Methylbutanoyl-CoA + CO2 + NADH + H+ (R03171, EC 1.2.1.25). Catalysed by dihydrolipoyl dehydrogenase: lpdA, CPF11_03645.
* Oxaloacetate <=> L-Aspartate. L-Aspartate + 2-Oxoglutarate <=> Oxaloacetate + L-Glutamate (R00355, EC 2.6.1.1). Catalysed by aspartate aminotransferase: CPF11_10445, CPF11_10450.
* alpha-Isopropylmalate => (2R,3S)-3-Isopropylmalate. (2R,3S)-3-Isopropylmalate <=> alpha-Isopropylmalate (R10170, EC 4.2.1.33). Catalysed by 3-isopropylmalate/(R)-2-methylmalate dehydratase large subunit: leuC; 3-isopropylmalate/(R)-2-methylmalate dehydratase small subunit: leuD.
* (2R,3S)-3-Isopropylmalate => 4-Methyl-2-oxopentanoate. (2R,3S)-3-Isopropylmalate + NAD+ <=> 4-Methyl-2-oxopentanoate + CO2 + NADH + H+ (R10052, EC 1.1.1.85). Catalysed by 3-isopropylmalate dehydrogenase: leuB.
* 4-Methyl-2-oxopentanoate <=> L-Leucine. L-Leucine + 2-Oxoglutarate <=> 4-Methyl-2-oxopentanoate + L-Glutamate (R01090, EC 2.6.1.42). Catalysed by branched-chain amino acid aminotransferase: CPF11_09880.
* 4-Methyl-2-oxopentanoate => 3-Methylbutanoyl-CoA. 4-Methyl-2-oxopentanoate + CoA + NAD+ <=> 3-Methylbutanoyl-CoA + CO2 + NADH + H+ (R01651, EC 1.2.1.25). Catalysed by dihydrolipoyl dehydrogenase: lpdA, CPF11_03645.
* 2-(2'-Methylthio)ethylmalic acid <=> 3-(2'-Methylthio)ethylmalic acid (R08620, EC 4.2.1.170). Catalysed by 3-isopropylmalate/(R)-2-methylmalate dehydratase large subunit: leuC.
* Links 2-Oxo-5-methylthiopentanoic acid and Homomethionine. 2-Oxo-5-methylthiopentanoic acid + L-Amino acid <=> Homomethionine + 2-Oxo acid (R08622, EC 2.6.1.-). Catalysed by branched-chain amino acid aminotransferase: CPF11_09880.
* 2-(3'-Methylthio)propylmalic acid <=> 3-(3'-Methylthio)propylmalic acid (R08624, EC 4.2.1.170). Catalysed by 3-isopropylmalate/(R)-2-methylmalate dehydratase large subunit: leuC.
* Links 2-Oxo-6-methylthiohexanoic acid and Dihomomethionine. 2-Oxo-6-methylthiohexanoic acid + L-Amino acid <=> Dihomomethionine + 2-Oxo acid (R08626, EC 2.6.1.-). Catalysed by branched-chain amino acid aminotransferase: CPF11_09880.
* 2-(4'-Methylthio)butylmalic acid <=> 3-(4'-Methylthio)butylmalic acid (R08628, EC 4.2.1.170). Catalysed by 3-isopropylmalate/(R)-2-methylmalate dehydratase large subunit: leuC.
* 2-(5'-Methylthio)pentylmalic acid <=> 3-(5'-Methylthio)pentylmalic acid (R08634, EC 4.2.1.170). Catalysed by 3-isopropylmalate/(R)-2-methylmalate dehydratase large subunit: leuC.
* 2-(6'-Methylthio)hexylmalic acid <=> 3-(6'-Methylthio)hexylmalic acid (R08641, EC 4.2.1.170). Catalysed by 3-isopropylmalate/(R)-2-methylmalate dehydratase large subunit: leuC.
* 2-(7'-Methylthio)heptylmalic acid <=> 3-(7'-Methylthio)heptylmalic acid (R08645, EC 4.2.1.170). Catalysed by 3-isopropylmalate/(R)-2-methylmalate dehydratase large subunit: leuC.

[Modules complete in this genome]
* Valine/isoleucine biosynthesis, pyruvate => valine / 2-oxobutanoate => isoleucine (M00019)
* Ornithine biosynthesis, glutamate => ornithine (M00028)
* Citrate cycle, first carbon oxidation, oxaloacetate => 2-oxoglutarate (M00010)
* Citrate cycle, second carbon oxidation, 2-oxoglutarate => oxaloacetate (M00011)
* Leucine biosynthesis, 2-oxoisovalerate => 2-oxoisocaproate (M00432)
* Pyruvate oxidation, pyruvate => acetyl-CoA (M00307)
